EMBL GEMs Clostridioides mangenotii LM2: Glycolysis / Gluconeogenesis
Organism: Clostridioides mangenotii LM2
13 reactions and 20 genes.
The model file names no subsystems; reactions are grouped by the subsystem or pathway that their identifiers have in BiGG, VMH, KEGG or MetaCyc, so a group may be only a fragment of its pathway.

1. Alcohol dehydrogenase (ethanol, NADP), EC 1.1.1.1, 1.1.1.184, 1.1.1.2
   Ethanol + NADP+ <-> Acetaldehyde + H+ + NADPH  (cytosol)
   Genes: WP_027701356.1

2. Enolase, EC 4.2.1.11
   D-Glycerate 2-phosphate <-> H2O + Phosphoenolpyruvate  (cytosol)
   Genes: WP_027701140.1

3. Pyruvate kinase, EC 2.7.1.40
   ADP + H+ + Phosphoenolpyruvate -> ATP + Pyruvate  (cytosol)
   Genes: WP_027701038.1

4. Glycine-cleavage complex, EC 1.8.1.4
   NAD+ + Dihydrolipolprotein -> H+ + NADH + Lipoylprotein  (cytosol)
   Genes: WP_027703103.1 or (WP_027701936.1 and WP_027701937.1 and WP_027702649.1 and WP_027702650.1)

5. Hexokinase (D-glucose:ATP), EC 2.7.1.2
   ATP + D-Glucose -> ADP + D-Glucose 6-phosphate + H+  (cytosol)
   Genes: WP_027702406.1

6. Glucose-6-phosphate isomerase, EC 5.3.1.9
   D-Glucose 6-phosphate <-> D-Fructose 6-phosphate  (cytosol)
   Genes: WP_027701073.1

7. Phosphofructokinase, EC 2.7.1.11
   ATP + D-Fructose 6-phosphate -> ADP + D-Fructose 1,6-bisphosphate + H+  (cytosol)
   Genes: WP_027701037.1

8. Fructose-bisphosphate aldolase, EC 4.1.2.13
   D-Fructose 1,6-bisphosphate <-> Dihydroxyacetone phosphate + Glyceraldehyde 3-phosphate  (cytosol)
   Genes: WP_027702844.1

9. Triose-phosphate isomerase, EC 5.3.1.1
   Dihydroxyacetone phosphate <-> Glyceraldehyde 3-phosphate  (cytosol)
   Genes: WP_027701138.1

10. Glyceraldehyde-3-phosphate dehydrogenase, EC 1.2.1.59
   Glyceraldehyde 3-phosphate + NAD+ + Phosphate <-> 3-Phospho-D-glyceroyl phosphate + H+ + NADH  (cytosol)
   Genes: WP_027701136.1 or WP_027702179.1

11. Phosphoglycerate kinase, EC 2.7.2.3
   3-Phospho-D-glycerate + ATP <-> 3-Phospho-D-glyceroyl phosphate + ADP  (cytosol)
   Genes: WP_027701137.1

12. Fructose-bisphosphatase, EC 3.1.3.11
   D-Fructose 1,6-bisphosphate + H2O -> D-Fructose 6-phosphate + Phosphate  (cytosol)
   Genes: WP_027701579.1

13. Phosphoglycerate mutase, EC 5.4.2.12
   D-Glycerate 2-phosphate <-> 3-Phospho-D-glycerate  (cytosol)
   Genes: WP_027701139.1 or WP_027702004.1 or WP_027702503.1

Genes: WP_027701356.1, WP_027701140.1, WP_027702844.1, WP_027701579.1, WP_027701136.1, WP_027702179.1, WP_027703103.1, WP_027701936.1, WP_027701937.1, WP_027702649.1, WP_027702650.1, WP_027702406.1, WP_027701037.1, WP_027701073.1, WP_027701137.1, WP_027701139.1, WP_027702004.1, WP_027702503.1, WP_027701038.1, WP_027701138.1